Fatty acid synthesis in an organism or community that the file does not name
Subsystem of 947_or_mb1_mdr_rdr_dp_mb2_lib_bz_fix (JorgeAEP/JorgeEspejel_MasterThesis), a genome-scale metabolic model of an organism or community that the file does not name. It holds 3 reactions and 2 genes.
The model file names no subsystems; reactions are grouped by the subsystem or pathway that their identifiers have in BiGG, VMH, KEGG or MetaCyc, so a group may be only a fragment of its pathway.

reaction | equation | compartment | EC | gene rule | PMID
B-ketoacyl synthetase (octadecanoate) | Acetyl-CoA + 23 H+ + 8 Malonyl CoA + 16 NADPH => 8 CO2 + 9 CoA + 7 H2O + 16 NADP+ + Octadecanoate (n-C18:0) | cytosol | 2.3.1.41 | BCAAOG_02257 and BCAAOG_03320 | -
B-ketoacyl synthetase (n-C18:1) | Acetyl-CoA + 22 H+ + 8 Malonyl CoA + 15 NADPH => 8 CO2 + 9 CoA + 7 H2O + 15 NADP+ + Octadecenoate (n-C18:1) | cytosol | - | BCAAOG_02257 and BCAAOG_03320 | -
B-ketoacyl synthetase (n-C16:1) | Acetyl-CoA + 19 H+ + 7 Malonyl CoA + 13 NADPH => 7 CO2 + 8 CoA + 6 H2O + Hexadecenoate (n-C16:1) + 13 NADP+ | cytosol | - | BCAAOG_02257 and BCAAOG_03320 | -

Genes: BCAAOG_02257, BCAAOG_03320